Peptidoglycan biosynthesis in Chlamydia trachomatis serovar L2 (strain 434/Bu / ATCC VR-902B)
Subsystem of Path2Models BMID000000141194, a genome-scale metabolic model of Chlamydia trachomatis serovar L2 (strain 434/Bu / ATCC VR-902B). It holds 13 reactions and 16 genes.
The model assigns no subsystems; reactions are grouped by the KEGG pathway of their KEGG reaction, so a group may be only a fragment of its pathway. Arrows are two-way because the pipeline did not curate directions.

- H(+) + UDP-N-acetylmuramoyl-L-alanyl-D-glutamyl-6-carboxy-L-lysyl-D-alanyl-D-alanine + ADP + phosphate <=> UDP-N-acetylmuramoyl-L-alanyl-D-gamma-glutamyl-meso-2,6-diaminoheptanedioate(4-) + ATP + D-alanyl-D-alanine in the intracellular. UDP-N-acetylmuramoyl-L-alanyl-D-glutamyl-meso-2,6-diaminoheptanedioate:D-alanyl-D-alanine ligase(ADP-forming) (EC 6.3.2.10, 6.3.2.15), encoded by CTL0125 or MetaCyc_GJU4_805_MONOMER.
- H(+) + ADP + UDP-N-acetyl-alpha-D-muramoyl-L-alanyl-gamma-D-glutamyl-L-lysyl-D-alanyl-D-alanine + phosphate <=> ATP + D-alanyl-D-alanine + UDP-N-acetylmuramoyl-L-alanyl-D-gamma-glutamyl-L-lysine(3-) in the intracellular. UDP-N-acetylmuramoyl-L-alanyl-D-glutamyl-L-lysine:alanyl-D-alanine ligase (ADP-forming) (EC 6.3.2.10), encoded by CTL0125.
- H(+) + D-alanyl-D-alanine + ADP + phosphate <=> 2 D-alanine zwitterion + ATP in the intracellular. D-alanine:D-alanine ligase (ADP-forming) (EC 6.3.2.4), encoded by CTL0131 or MetaCyc_GJU4_811_MONOMER.
- H(+) + UDP-N-acetylmuramoyl-L-alanyl-D-gamma-glutamyl-meso-2,6-diaminoheptanedioate(4-) + ADP + phosphate <=> ATP + meso-2,6-diaminopimelic acid dizwitterion + UDP-N-acetylmuramoyl-L-alanyl-D-glutamate(4-) in the intracellular. UDP-N-acetylmuramoyl-L-alanyl-D-glutamate:(L)-meso-2,6-diaminoheptanedioate gamma-ligase (ADP-forming) (EC 6.3.2.13), encoded by CTL0521 or MetaCyc_GJU4_283_MONOMER.
- H(+) + ADP + phosphate + UDP-N-acetylmuramoyl-L-alanyl-D-glutamate(4-) <=> UDP-N-acetylmuramoyl-L-alaninate(3-) + ATP + D-glutamate in the intracellular. UDP-N-acetylmuramoyl-L-alanine:D-glutamate ligase(ADP-forming) (EC 6.3.2.9), encoded by CTL0127 or MetaCyc_GJU4_807_MONOMER.
- H(+) + UDP-N-acetylmuramoyl-L-alaninate(3-) + ADP + phosphate <=> ATP + L-alanine zwitterion + UDP-N-acetyl-alpha-D-muramate in the intracellular. UDP-N-acetylmuramate:L-alanine ligase (ADP-forming) (EC 6.3.2.8), encoded by CTL0131 or MetaCyc_GJU4_811_MONOMER.
- H(+) + NADH(2-) + UDP-N-acetyl-3-O-(1-carboxylatovinyl)-alpha-D-glucosamine <=> UDP-N-acetyl-alpha-D-muramate + NAD(+) in the intracellular. UDP-N-acetylmuramate:NADP+ oxidoreductase (EC 1.1.1.158), encoded by CTL0203.
- H(+) + UDP-N-acetyl-3-O-(1-carboxylatovinyl)-alpha-D-glucosamine + NADPH <=> NADP(+) + UDP-N-acetyl-alpha-D-muramate in the intracellular. UDP-N-acetylmuramate:NADP+ oxidoreductase (EC 1.1.1.158), encoded by CTL0203 or MetaCyc_GJU4_885_MONOMER.
- H(+) + undecaprenyldiphosphonato-N-acetyl-(N-acetylglucosaminyl)muramoyl-L-alanyl-gamma-D-glutamyl-L-lysyl-D-alanyl-D-alanine + UDP <=> undecaprenyldiphosphonato-N-acetylmuramoyl-L-alanyl-D-gamma-glutamyl-L-lysyl-D-alanyl-D-alanine + UDP-N-acetyl-alpha-D-glucosamine(2-) in the intracellular. UDP-N-acetyl-D-glucosamine:N-acetyl-alpha-D-muramyl(oyl-L-Ala-gamma-D-Glu-L-Lys-D-Ala-D-Ala)-diphosphoundecaprenol 4-beta-N-acetylglucosaminlytransferase (EC 2.4.1.227), encoded by CTL0130 or MetaCyc_GJU4_810_MONOMER.
- undecaprenyldiphosphonato-N-acetylmuramoyl-L-alanyl-D-gamma-glutamyl-L-lysyl-D-alanyl-D-alanine + UMP(2-) <=> UDP-N-acetyl-alpha-D-muramoyl-L-alanyl-gamma-D-glutamyl-L-lysyl-D-alanyl-D-alanine + ditrans,octacis-undecaprenyl phosphate in the intracellular. UDPMurAc(oyl-L-Ala-D-gamma-Glu-L-Lys-D-Ala-D-Ala):undecaprenyl-phosphate phospho-N-acetylmuramoyl-pentapeptide-transferase (EC 2.7.8.13), encoded by CTL0126.
- UDP-N-acetylmuramoyl-L-alanyl-D-glutamyl-6-carboxy-L-lysyl-D-alanyl-D-alanine + ditrans,octacis-undecaprenyl phosphate <=> N-acetylmuramoyl-L-alanyl-D-glutamyl-meso-2,6-diaminopimelyl-D-alanyl-D-alanine-diphosphoundecaprenol + UMP(2-) in the intracellular. UDP-N-acetylmuramoyl-L-alanyl-gamma-D-glutamyl-meso-2,6-diaminopimeloyl-D-alanyl-D-alanine:undecaprenyl-phosphate phospho-N-acetylmuramoyl-pentapeptide-transferase (EC 2.7.8.13), encoded by CTL0126 or MetaCyc_GJU4_806_MONOMER.
- H(+) + N-acetylmuramoyl-L-alanyl-D-glutamyl-meso-2,6-diaminopimelyl-D-alanyl-D-alanine-diphosphoundecaprenyl-N-acetylglucosamine + UDP <=> N-acetylmuramoyl-L-alanyl-D-glutamyl-meso-2,6-diaminopimelyl-D-alanyl-D-alanine-diphosphoundecaprenol + UDP-N-acetyl-alpha-D-glucosamine(2-) in the intracellular. UDP-N-acetyl-D-glucosamine:undecaprenyl-diphospho-N-acetylmuramoyl-L-alanyl-gamma-D-glutamyl-meso-2,6-diaminopimeloyl-D-alanyl-D-alanine 4-beta-N-acetylglucosaminlytransferase (EC 2.4.1.227), encoded by CTL0130 or MetaCyc_GJU4_810_MONOMER.
- UDP-N-acetyl-alpha-D-glucosamine(2-) + phosphoenolpyruvate <=> UDP-N-acetyl-3-O-(1-carboxylatovinyl)-alpha-D-glucosamine + phosphate in the intracellular. Phosphoenolpyruvate:UDP-N-acetyl-D-glucosamine 1-carboxyvinyl-transferase (EC 2.5.1.7), encoded by CTL0715 or MetaCyc_GJU4_482_MONOMER.